One subsystem of Path2Models BMID000000141073, a genome-scale metabolic model of Mycobacterium gilvum (strain PYR-GCK): 1 reaction and 2 genes.
The model assigns no subsystems; reactions are grouped by the KEGG pathway of their KEGG reaction, so a group may be only a fragment of its pathway. Arrows are two-way because the pipeline did not curate directions.

1. S-Adenosyl-L-methionine:catechol O-methyltransferase, EC 2.1.1.6
   H(+) + S-adenosyl-L-homocysteine + 3-methoxytyramine <=> S-adenosyl-L-methionine + dopamine  (intracellular)
   Genes: Mflv_3499 or MetaCyc_GHK8_3536_MONOMER

Genes: Mflv_3499, MetaCyc_GHK8_3536_MONOMER

Subsystem: Betalain biosynthesis